E. coli iJR904 (bioasp/meneco-pp): Reactions with no subsystem
Organism: an organism or community that the file does not name
16 reactions.

- Protein disulfide isomerase II (oxidized) + 2 Reduced glutathione → Oxidized glutathione + Protein disulfide isomerase II (reduced) in the periplasm. DsbC:glutathione thiotransferase, no gene assigned.
- Fused thiol:disulfide interchange protein (oxidized) + Reduced thioredoxin → Fused thiol:disulfide interchange protein (reduced) + Oxidized thioredoxin in the cytosol. DsbD reductase, no gene assigned.
- Periplasmic disulfide isomerase/thiol-disulphide oxidase (oxidized) + 2 Reduced glutathione → Oxidized glutathione + Periplasmic disulfide isomerase/thiol-disulphide oxidase (reduced) in the periplasm. DsbG:glutathione thiotransferase, no gene assigned.
- Glutaredoxin (oxidized) + 2 Reduced glutathione → Glutaredoxin (reduced) + Oxidized glutathione in the cytosol. Glutaredoxin reductase (EC 1.8.4.2), no gene assigned.
- 3-Oxohexanoyl-CoA + CoA → Butanoyl-CoA + Acetyl-CoA in the cytosol. KAT2, no gene assigned.
- 3-Oxooctanoyl-CoA + CoA → Hexanoyl-CoA (n-C6:0CoA) + Acetyl-CoA in the cytosol. KAT3, no gene assigned.
- 3-Oxodecanoyl-CoA + CoA → Octanoyl-CoA (n-C8:0CoA) + Acetyl-CoA in the cytosol. KAT4, no gene assigned.
- 3-Oxododecanoyl-CoA + CoA → Decanoyl-CoA (n-C10:0CoA) + Acetyl-CoA in the cytosol. KAT5, no gene assigned.
- 3-Oxotetradecanoyl-CoA + CoA → Dodecanoyl-CoA (n-C12:0CoA) + Acetyl-CoA in the cytosol. KAT6, no gene assigned.
- 3-Oxohexadecanoyl-CoA + CoA → Tetradecanoyl-CoA (n-C14:0CoA) + Acetyl-CoA in the cytosol. KAT7, no gene assigned.
- 3oodcoa + CoA → Palmitoyl-CoA (n-C16:0CoA) + Acetyl-CoA in the cytosol. KAT8, no gene assigned.
- Octadecenoyl-CoA (n-C18:1CoA) → Trans-Octadec-2-enoyl-CoA in the cytosol. ODECOAI, no gene assigned.
- H2O + Phosphonate → Hydrogen + Phosphate in the periplasm. Phosphonate hydrogenase (periplasm), no gene assigned.
- 2 H+ + 2 Superoxide anion → Hydrogen peroxide + O2 in the periplasm. Superoxide dismutase (EC 1.15.1.1), no gene assigned.
- Tetradecenoyl-CoA (n-C14:1CoA) → Trans-Tetradec-2-enoyl-CoA in the cytosol. TDECOAI, no gene assigned.
- 3-Methyl-2-oxobutanoate + ala-L → Pyruvate + val-L in the cytosol. VPAMT, no gene assigned.